# Cardiolipin Biosynthesis CL(18:2(9Z,12Z)/18:0/22:5(7Z,10Z,13Z,16Z,19Z)/18:0) (SMP0094799, PW095820)

Organism: Rattus norvegicus
Category: Metabolic

## Summary
Cardiolipin (CL) is an important component of the inner mitochondrial membrane where it constitutes about 20% of the total lipid composition. It is essential for the optimal function of numerous enzymes that are involved in mitochondrial energy metabolism (Wikipedia). Cardiolipin biosynthesis occurs mainly in the mitochondria, but there also exists an alternative synthesis route for CDP-diacylglycerol that takes place in the endoplasmic reticulum. This second route may supplement this pathway. All membrane-localized enzymes are coloured dark green in the image. First, dihydroxyacetone phosphate (or glycerone phosphate) from glycolysis is used by the cytosolic enzyme glycerol-3-phosphate dehydrogenase [NAD(+)] to synthesize sn-glycerol 3-phosphate. Second, the mitochondrial outer membrane enzyme glycerol-3-phosphate acyltransferase esterifies an acyl-group to the sn-1 position of sn-glycerol 3-phosphate to form 1-acyl-sn-glycerol 3-phosphate (lysophosphatidic acid or LPA). Third, the enzyme 1-acyl-sn-glycerol-3-phosphate acyltransferase converts LPA into phosphatidic acid (PA or 1,2-diacyl-sn-glycerol 3-phosphate) by esterifying an acyl-group to the sn-2 position of the glycerol backbone. PA is then transferred to the inner mitochondrial membrane to continue cardiolipin synthesis. Fourth, magnesium-dependent phosphatidate cytidylyltransferase catalyzes the conversion of PA into CDP-diacylglycerol. Fifth, CDP-diacylglycerol--glycerol-3-phosphate 3-phosphatidyltransferase synthesizes phosphatidylglycerophosphate (PGP). Sixth, phosphatidylglycerophosphatase and protein-tyrosine phosphatase dephosphorylates PGP to form phosphatidylglycerol (PG). Last, cardiolipin synthase catalyzes the synthesis of cardiolipin by transferring a phosphatidyl group from a second CDP-diacylglycerol to PG. It requires a divalent metal cation cofactor.

## Proteins
Phosphatidate cytidylyltransferase (Cds2, G3V8W2); Phosphatidylglycerophosphatase and protein-tyrosine phosphatase 1 (Ptpmt1, G3V7B6); CDP-diacylglycerol--glycerol-3-phosphate 3-phosphatidyltransferase (Pgs1, D4A5W8); Cardiolipin synthase (CMP-forming) (Crls1, Q5U2V5); Glycerol-3-phosphate dehydrogenase [NAD(+)] (Gpd1l, D3ZAP9); Glycerol-3-phosphate acyltransferase 2, mitochondrial (Gpat2, D3ZI76); 1-acylglycerol-3-phosphate O-acyltransferase 1

## Metabolites
CDP-DG(18:2(9Z,12Z)/18:0); CDP-DG(22:5(7Z,10Z,13Z,16Z,19Z)/18:0); CL(18:2(9Z,12Z)/18:0/22:5(7Z,10Z,13Z,16Z,19Z)/18:0); Coenzyme A; Cytidine monophosphate; Cytidine triphosphate; Dihydroxyacetone phosphate; Glycerol 3-phosphate; Hydrogen Ion; LPA(18:2(9Z,12Z)/0:0); Linoleoyl-CoA; NAD; NADH; PA(18:2(9Z,12Z)/18:0); PG(18:2(9Z,12Z)/18:0); PGP(18:2(9Z,12Z)/18:0); Phosphate; Pyrophosphate; Stearoyl-CoA; Water

## Reactions and transport
1. NADH + Dihydroxyacetone phosphate + Hydrogen Ion => NAD + Glycerol 3-phosphate; catalysed by Glycerol-3-phosphate dehydrogenase [NAD(+)], cytoplasmic (Gpd1l)
2. Linoleoyl-CoA + Glycerol 3-phosphate => Coenzyme A + LPA(18:2(9Z,12Z)/0:0); catalysed by Glycerol-3-phosphate acyltransferase 2, mitochondrial (Gpat2)
3. Stearoyl-CoA + LPA(18:2(9Z,12Z)/0:0) => Coenzyme A + PA(18:2(9Z,12Z)/18:0); catalysed by 1-acylglycerol-3-phosphate O-acyltransferase 1
4. Transport: PA(18:2(9Z,12Z)/18:0) [Mitochondrial Outer Membrane] => PA(18:2(9Z,12Z)/18:0) [Mitochondrial Inner Membrane]
5. Cytidine triphosphate + PA(18:2(9Z,12Z)/18:0) => CDP-DG(18:2(9Z,12Z)/18:0) + Pyrophosphate; catalysed by Phosphatidate cytidylyltransferase (Cds2); EC 2.7.7.41
6. CDP-DG(18:2(9Z,12Z)/18:0) + Glycerol 3-phosphate => Cytidine monophosphate + PGP(18:2(9Z,12Z)/18:0); catalysed by CDP-diacylglycerol--glycerol-3-phosphate 3-phosphatidyltransferase (Pgs1); EC 2.7.8.5
7. Water + PGP(18:2(9Z,12Z)/18:0) => PG(18:2(9Z,12Z)/18:0) + Phosphate; catalysed by Phosphatidylglycerophosphatase and protein-tyrosine phosphatase 1 (Ptpmt1)
8. CDP-DG(22:5(7Z,10Z,13Z,16Z,19Z)/18:0) + PG(18:2(9Z,12Z)/18:0) => Cytidine monophosphate + CL(18:2(9Z,12Z)/18:0/22:5(7Z,10Z,13Z,16Z,19Z)/18:0); catalysed by Cardiolipin synthase (CMP-forming) (Crls1)

## Linked pathways
Glycolysis via Dihydroxyacetone phosphate